Pathway: Valine, leucine and isoleucine degradation - Bacillus velezensis JS25R
KEGG pathway bmp00280
Organism: Bacillus velezensis JS25R (Prokaryotes > Bacteria > Bacilli > Bacillus)
Derived from the reference map by orthology, which does not show that the pathway is active here.
Class: Metabolism > Amino acid metabolism

[Leucine degradation, leucine => acetoacetate + acetyl-CoA (module M00036, partly present)]
(1) L-Leucine <=> 4-Methyl-2-oxopentanoate. L-Leucine + 2-Oxoglutarate <=> 4-Methyl-2-oxopentanoate + L-Glutamate (R01090, EC 2.6.1.42). Catalysed by branched-chain amino acid aminotransferase: ilvE (NG74_00260), ilvK (NG74_03749).
(2) 4-Methyl-2-oxopentanoate + Enzyme N6-(lipoyl)lysine => [Dihydrolipoyllysine-residue (2-methylpropanoyl)transferase] S-(3-methylbutanoyl)dihydrolipoyllysine. 4-Methyl-2-oxopentanoate + Thiamin diphosphate <=> 3-Methyl-1-hydroxybutyl-ThPP + CO2 (R07601, EC 1.2.4.4). Catalysed by 2-oxoisovalerate dehydrogenase E1 component subunit alpha: bfmBAA (NG74_02338); 2-oxoisovalerate dehydrogenase E1 component subunit beta: bfmBAB (NG74_02337). Then: 3-Methyl-1-hydroxybutyl-ThPP + Enzyme N6-(lipoyl)lysine <=> [Dihydrolipoyllysine-residue (2-methylpropanoyl)transferase] S-(3-methylbutanoyl)dihydrolipoyllysine + Thiamin diphosphate (R07602, EC 1.2.4.4). Catalysed by 2-oxoisovalerate dehydrogenase E1 component subunit alpha: bfmBAA; 2-oxoisovalerate dehydrogenase E1 component subunit beta: bfmBAB.
(3) [Dihydrolipoyllysine-residue (2-methylpropanoyl)transferase] S-(3-methylbutanoyl)dihydrolipoyllysine => 3-Methylbutanoyl-CoA + Enzyme N6-(dihydrolipoyl)lysine. 3-Methylbutanoyl-CoA + Enzyme N6-(dihydrolipoyl)lysine <=> CoA + [Dihydrolipoyllysine-residue (2-methylpropanoyl)transferase] S-(3-methylbutanoyl)dihydrolipoyllysine (R04097, EC 2.3.1.168). Catalysed by 2-oxoisovalerate dehydrogenase E2 component (dihydrolipoyl transacylase): odhB_2 (NG74_02336).
(4) Enzyme N6-(dihydrolipoyl)lysine => Enzyme N6-(lipoyl)lysine. Enzyme N6-(dihydrolipoyl)lysine + NAD+ <=> Enzyme N6-(lipoyl)lysine + NADH + H+ (R07618, EC 1.8.1.4). Catalysed by dihydrolipoyl dehydrogenase: pdhD_1 (NG74_00830), pdhD_2 (NG74_01503), lpd (NG74_02339).
(5) From the product of step 3: 3-Methylbutanoyl-CoA => 3-Methylcrotonyl-CoA. Reaction R04095. No gene is listed for this step.
(6) 3-Methylcrotonyl-CoA => 3-Methylglutaconyl-CoA. Reaction R04138. No gene is listed for this step.
(7) 3-Methylglutaconyl-CoA <=> (S)-3-Hydroxy-3-methylglutaryl-CoA. Reaction R02085. No gene is listed for this step.
(8) (S)-3-Hydroxy-3-methylglutaryl-CoA => Acetoacetate. (S)-3-Hydroxy-3-methylglutaryl-CoA <=> Acetyl-CoA + Acetoacetate (R01360, EC 4.1.3.4). Catalysed by hydroxymethylglutaryl-CoA lyase: yngG (NG74_01911).

[Further reactions]
  Propanoyl-CoA => (S)-Methylmalonyl-CoA. ATP + Propanoyl-CoA + HCO3- <=> ADP + Orthophosphate + (S)-Methylmalonyl-CoA (R01859, EC 6.4.1.3). Catalysed by propionyl-CoA carboxylase beta subunit: NG74_02326.
  (S)-Methylmalonyl-CoA <=> (R)-Methylmalonyl-CoA. (R)-Methylmalonyl-CoA <=> (S)-Methylmalonyl-CoA (R02765, EC 5.1.99.1). Catalysed by methylmalonyl-CoA/ethylmalonyl-CoA epimerase: NG74_02327.
  L-Leucine <=> 4-Methyl-2-oxopentanoate. L-Leucine + H2O + NAD+ <=> 4-Methyl-2-oxopentanoate + Ammonia + NADH + H+ (R01088, EC 1.4.1.9). Catalysed by leucine dehydrogenase: ldh_2 (NG74_02341).
  3-Methyl-2-oxobutanoic acid + Thiamin diphosphate => 2-Methyl-1-hydroxypropyl-ThPP. 3-Methyl-2-oxobutanoic acid + Thiamin diphosphate <=> 2-Methyl-1-hydroxypropyl-ThPP + CO2 (R07599, EC 1.2.4.4). Catalysed by 2-oxoisovalerate dehydrogenase E1 component subunit alpha: bfmBAA; 2-oxoisovalerate dehydrogenase E1 component subunit beta: bfmBAB.
  2-Methyl-1-hydroxypropyl-ThPP + Enzyme N6-(lipoyl)lysine <=> [Dihydrolipoyllysine-residue (2-methylpropanoyl)transferase] S-(2-methylpropanoyl)dihydrolipoyllysine + Thiamin diphosphate (R07600, EC 1.2.4.4). Catalysed by 2-oxoisovalerate dehydrogenase E1 component subunit alpha: bfmBAA; 2-oxoisovalerate dehydrogenase E1 component subunit beta: bfmBAB.
  (S)-3-Methyl-2-oxopentanoic acid + Thiamin diphosphate => 2-Methyl-1-hydroxybutyl-ThPP. (S)-3-Methyl-2-oxopentanoic acid + Thiamin diphosphate <=> 2-Methyl-1-hydroxybutyl-ThPP + CO2 (R07603, EC 1.2.4.4). Catalysed by 2-oxoisovalerate dehydrogenase E1 component subunit alpha: bfmBAA; 2-oxoisovalerate dehydrogenase E1 component subunit beta: bfmBAB.
  Enzyme N6-(lipoyl)lysine + 2-Methyl-1-hydroxybutyl-ThPP => [Dihydrolipoyllysine-residue (2-methylpropanoyl)transferase] S-(2-methylbutanoyl)dihydrolipoyllysine + Thiamin diphosphate. 2-Methyl-1-hydroxybutyl-ThPP + Enzyme N6-(lipoyl)lysine <=> [Dihydrolipoyllysine-residue (2-methylpropanoyl)transferase] S-(2-methylbutanoyl)dihydrolipoyllysine + Thiamin diphosphate (R07604, EC 1.2.4.4). Catalysed by 2-oxoisovalerate dehydrogenase E1 component subunit alpha: bfmBAA; 2-oxoisovalerate dehydrogenase E1 component subunit beta: bfmBAB.
  [Dihydrolipoyllysine-residue (2-methylpropanoyl)transferase] S-(2-methylbutanoyl)dihydrolipoyllysine => (S)-2-Methylbutanoyl-CoA + Enzyme N6-(dihydrolipoyl)lysine. (S)-2-Methylbutanoyl-CoA + Enzyme N6-(dihydrolipoyl)lysine <=> CoA + [Dihydrolipoyllysine-residue (2-methylpropanoyl)transferase] S-(2-methylbutanoyl)dihydrolipoyllysine (R03174, EC 2.3.1.168). Catalysed by 2-oxoisovalerate dehydrogenase E2 component (dihydrolipoyl transacylase): odhB_2.
  2-Methylacetoacetyl-CoA => Propanoyl-CoA + Acetyl-CoA. Propanoyl-CoA + Acetyl-CoA <=> CoA + 2-Methylacetoacetyl-CoA (R00927, EC 2.3.1.16). Catalysed by acetyl-CoA acyltransferase: fadA (NG74_03144).
  Acetyl-CoA <=> Acetoacetyl-CoA. 2 Acetyl-CoA <=> CoA + Acetoacetyl-CoA (R00238, EC 2.3.1.16, 2.3.1.9). Catalysed by acetyl-CoA C-acetyltransferase: yhfS (NG74_01061), mmgA (NG74_02350); acetyl-CoA acyltransferase: fadA.
  [Dihydrolipoyllysine-residue (2-methylpropanoyl)transferase] S-(2-methylpropanoyl)dihydrolipoyllysine => 2-Methylpropanoyl-CoA + Enzyme N6-(dihydrolipoyl)lysine. 2-Methylpropanoyl-CoA + Enzyme N6-(dihydrolipoyl)lysine <=> CoA + [Dihydrolipoyllysine-residue (2-methylpropanoyl)transferase] S-(2-methylpropanoyl)dihydrolipoyllysine (R02662, EC 2.3.1.168). Catalysed by 2-oxoisovalerate dehydrogenase E2 component (dihydrolipoyl transacylase): odhB_2.
  (S)-Methylmalonate semialdehyde => Methylmalonate. (S)-Methylmalonate semialdehyde + NAD+ + H2O <=> Methylmalonate + NADH + H+ (R03869, EC 1.2.1.3). Catalysed by aldehyde dehydrogenase (NAD+): feaB (NG74_01984), alkH_1 (NG74_02807), alkH_2 (NG74_03863).
  Acetoacetate <=> Acetoacetyl-CoA. Succinyl-CoA + Acetoacetate <=> Succinate + Acetoacetyl-CoA (R00410, EC 2.8.3.5). Catalysed by 3-oxoacid CoA-transferase subunit A: scoA (NG74_01898); 3-oxoacid CoA-transferase subunit B: scoB_1 (NG74_01897).
  L-Valine <=> 3-Methyl-2-oxobutanoic acid. L-Valine + 2-Oxoglutarate <=> 3-Methyl-2-oxobutanoic acid + L-Glutamate (R01214, EC 2.6.1.42). Catalysed by branched-chain amino acid aminotransferase: ilvE, ilvK.
  L-Valine <=> 3-Methyl-2-oxobutanoic acid. L-Valine + H2O + NAD+ <=> 3-Methyl-2-oxobutanoic acid + Ammonia + NADH + H+ (R01434, EC 1.4.1.9). Catalysed by leucine dehydrogenase: ldh_2.
  2-Methyl-3-oxopropanoate => Propanoyl-CoA. 2-Methyl-3-oxopropanoate + CoA + NAD+ <=> Propanoyl-CoA + CO2 + NADH + H+ (R00922, EC 1.2.1.27). Catalysed by malonate-semialdehyde dehydrogenase (acetylating) / methylmalonate-semialdehyde dehydrogenase: iolA (NG74_03852).
  L-Isoleucine <=> (S)-3-Methyl-2-oxopentanoic acid. L-Isoleucine + 2-Oxoglutarate <=> (S)-3-Methyl-2-oxopentanoic acid + L-Glutamate (R02199, EC 2.6.1.42). Catalysed by branched-chain amino acid aminotransferase: ilvE, ilvK.
  L-3-Aminoisobutanoate <=> (S)-Methylmalonate semialdehyde. L-3-Aminoisobutanoate + 2-Oxoglutarate <=> (S)-Methylmalonate semialdehyde + L-Glutamate (R04188, EC 2.6.1.22). Catalysed by 4-aminobutyrate aminotransferase / (S)-3-amino-2-methylpropionate transaminase / 5-aminovalerate transaminase: davT (NG74_00392).

[Other genes on the map]
  garR_2 (NG74_01429): 2-hydroxy-3-oxopropionate reductase
